One subsystem of SRR9274781.asm1 (Gibbons-Lab/2021_microbiome_course_data), a genome-scale metabolic model of an organism or community that the file does not name: 18 reactions and 24 genes.
The model file names no subsystems; reactions are grouped by the subsystem or pathway that their identifiers have in BiGG, VMH, KEGG or MetaCyc, so a group may be only a fragment of its pathway.

1. AADb
   Acetate + ATP <-> Acetyl-adenylate + Diphosphate  (cytosol)
   Genes: k141_2601_10

2. AADa
   Acetyl-adenylate + CoA <-> Acetyl-CoA + AMP  (cytosol)
   Genes: k141_2601_10

3. Acetaldehyde dehydrogenase (acetylating), EC 1.2.1.10
   Acetaldehyde + CoA + NAD+ <-> Acetyl-CoA + H+ + NADH  (cytosol)
   Genes: k141_2433_54 or k141_2746_19

4. Phosphotransacetylase, EC 2.3.1.8
   Acetyl-CoA + Phosphate <-> Acetyl phosphate + CoA  (cytosol)
   Genes: k141_1427_80 or k141_2842_62 or k141_3444_16

5. Acetate kinase, EC 2.7.2.1, 2.7.2.15
   Acetate + ATP <-> Acetyl phosphate + ADP  (cytosol)
   Genes: k141_2842_63 or k141_3701_154

6. Succinyl-CoA:acetate CoA transferase, EC 2.8.3.18
   Acetate + Succinyl-CoA <-> Acetyl-CoA + Succinate  (cytosol)
   Genes: k141_116_15

7. 2-alpha-Hydroxyethylthiamine diphosphate lipoamide
   Hydroxy ethyl Thiamin diphosphate + Lipoamide <-> S-Acetyldihydrolipoamide + Thiamine diphosphate  (cytosol)

8. Acetyl-CoA synthetase, EC 6.2.1.1
   Acetate + ATP + CoA -> Acetyl-CoA + AMP + Diphosphate  (cytosol)
   Genes: k141_2601_10

9. Aldose reductase (acetol)
   Acetol cytosol + H+ + NADPH -> (S)-Propane-1,2-diol + NADP+  (cytosol)
   Genes: k141_2746_19

10. D-lactate dehydrogenase, EC 1.1.1.28
   D-Lactate + NAD+ <-> H+ + NADH + Pyruvate  (cytosol)
   Genes: k141_4044_2 or k141_409_5

11. D3AIBT
   D-3-Amino-isobutanoate + Pyruvate <-> 2-Methyl-3-oxopropanoate + L-Alanine  (cytosol)

12. Pyruvate formate lyase, EC 2.3.1.54
   CoA + Pyruvate -> Acetyl-CoA + Formate  (cytosol)
   Genes: k141_1703_9 or k141_3701_195 or (k141_1703_10 and k141_1703_9) or (k141_3701_194 and k141_3701_195)

13. Pyruvate flavodoxin oxidoreductase, EC 1.2.7.-, 1.2.7.1
   CoA + Flavodoxin (oxidized) - obsolete + H+ + Pyruvate -> Acetyl-CoA + CO2 + Flavodoxin (reduced) - obsolete  (cytosol)
   Genes: k141_2651_16 and k141_2745_11

14. Sodium transport out via ABC system, EC 3.6.3.15, 3.6.3.7
   ATP [cytosol] + H2O [cytosol] + Sodium [cytosol] -> ADP [cytosol] + H+ [cytosol] + Sodium [extracellular space] + Phosphate [cytosol]
   Genes: k141_567_102 or (k141_2684_4 and k141_2684_5)

15. Oxaloacetate decarboxylase, EC 1.1.1.38, 1.1.1.40, 4.1.1.3
   H+ + Oxaloacetate -> CO2 + Pyruvate  (cytosol)
   Genes: k141_3444_16 or k141_409_16 or (k141_3257_293 and k141_409_16)

16. Oxaloacetate decarboxylase sodium pump
   H+ [cytosol] + 2 Sodium [cytosol] + Oxaloacetate [cytosol] -> CO2 [cytosol] + 2 Sodium [periplasm] + Pyruvate [cytosol]
   Genes: k141_1244_2 and k141_409_16

17. Alcohol dehydrogenase  reverse rxn  acetaldehyde   ethanol, EC 1.1.1.1, 1.1.1.71
   Acetaldehyde + H+ + NADH <-> Ethanol + NAD+  (cytosol)
   Genes: k141_2448_12

18. Alcohol dehydrogenase (ethanol), EC 1.1.1.1, 1.1.1.71
   Ethanol + NAD+ <-> Acetaldehyde + H+ + NADH  (cytosol)
   Genes: k141_2433_54 or k141_2746_19

Subsystem: Pyruvate metabolism